Reactions with no subsystem in an organism or community that the file does not name
Subsystem of W295_S160.asm1 (Gibbons-Lab/2023_cdiff_venturelli), a genome-scale metabolic model of an organism or community that the file does not name. It holds 5 reactions and 1 gene.

reaction | equation | compartment | EC | gene rule | PMID
ALCDpp: Alcohol dehydrogenase  forward rxn  ethanol   acetaldehyde | Ethanol + Pyrroloquinoline-quinone → Acetaldehyde + Reduced pyrroloquinoline-quinone | periplasm | - | - | -
DHNAOT_1: 1 4 dihydroxy 2 naphthoate octaprenyltransferase | 1,4-Dihydroxy-2-naphthoate + NAD+ + All-trans-Octaprenyl diphosphate → 2-Demethylmenaquinone 8 + CO2 + NADH + Diphosphate | cytosol | - | - | -
METB2: Metb1 (rev) | O Acetyl L homoserine + L-Cysteine ⇌ Acetate + L-Cystathionine + H+ | cytosol | - | - | -
NOX: NADH oxidase | H+ + NADH + O2 → Hydrogen peroxide + NAD+ | cytosol | 1.6.3.1, 1.6.3.3 | W295_S160_k141_89_85 | -
Growth: Biomass reaction | 0.000223 10-Formyltetrahydrofolate + 0.513689 L-Alanine + 0.000223 S-Adenosyl-L-methionine + 0.295792 L-Arginine + 0.241055 L-Asparagine + 0.241055 L-Aspartate + 54.1248 ATP + 0.005205 Calcium + 0.005205 Chloride + 0.000576 CoA + 0.0001 Co2+ + 0.133508 CTP + 0.000709 Copper + 0.09158 L-Cysteine + 0.026166 DATP + 0.027017 DCTP + 0.027017 DGTP + 0.026166 DTTP + 0.000223 FAD + 0.006715 Fe2+ + 0.007808 Iron (Fe3+) + 0.26316 L-Glutamine + 0.26316 L-Glutamate + 0.612638 Glycine + 0.215096 GTP + 48.6015 H2O + 0.094738 L-Histidine + 0.290529 L-Isoleucine + 0.195193 Potassium + 0.450531 L-Leucine + 0.343161 L-Lysine + 0.153686 L-Methionine + 0.008675 Magnesium + 0.000223 5,10-Methylenetetrahydrofolate + 0.000691 Manganese + 0.0001 Menaquinol 8 + 0.001831 NAD+ + 0.000447 NADP+ + 0.185265 L-Phenylalanine + 0.221055 L-Proline + 0.000223 Pyridoxal 5'-phosphate + 0.000223 Riboflavin C17H20N4O6 + 0.215792 L-Serine + 0.004338 Sulfate + 0.000223 5,6,7,8-Tetrahydrofolate + 0.000223 Thiamine diphosphate + 0.253687 L-Threonine + 0.056843 L-Tryptophan + 0.137896 L-Tyrosine + 0.1 Undecaprenyl-diphospho-N-acetylmuramoyl-(N-acetylglucosamine)-L-ala-D-glu-meso-2,6-diaminopimeloyl-D-ala-D-ala + 0.144104 UTP + 0.423162 L-Valine + 0.000341 Zinc → 53.95 ADP + 53.95 H+ + 53.9457 Phosphate + 0.773903 Diphosphate | cytosol | - | - | -